Phospholipid Biosynthesis CL(16:1(9Z)/18:1(9Z)/19:0cycw7/16:1(9Z)) (SMP0121931, PW123239)

Organism: Pseudomonas aeruginosa
Category: Metabolite Pathway / Metabolic
Propagated by homology from SMP0001621

Description
Phospholipids are membrane components in P. aeruginosa. All phospholipids contain sn-glycerol-3-phosphate esterified with fatty acids at the sn-1 and sn-2 positions. The reaction starts from a glycerone phosphate (dihydroxyacetone phosphate) produced in glycolysis. The glycerone phosphate is transformed into an sn-glycerol 3-phosphate (glycerol 3 phosphate) by NADPH-driven glycerol-3-phosphate dehydrogenase. sn-Glycerol 3-phosphate is transformed to a 1-acyl-sn-glycerol 3-phosphate (lysophosphatidic acid). This can be achieved by an sn-glycerol-3-phosphate acyltransferase that interacts either with a long-chain acyl-CoA or with an acyl-[acp]. The 1-acyl-sn-glycerol 3-phosphate is transformed into a 1,2-diacyl-sn-glycerol 3-phosphate (phosphatidic acid) through a 1-acylglycerol-3-phosphate O-acyltransferase. This compound is then converted into a CPD-diacylglycerol through a CTP phosphatidate cytididyltransferase. CPD-diacylglycerol can be transformed either into an L-1-phosphatidylserine or an L-1-phosphatidylglycerol-phosphate through a phosphatidylserine synthase or a phosphatidylglycerophosphate synthase, respectively. The L-1-phosphatidylserine transforms into L-1-phosphatidylethanolamine through a phosphatidylserine decarboxylase. On the other hand, L-1-phosphatidylglycerol-phosphate gets transformed into an L-1-phosphatidyl-glycerol through a phosphatidylglycerophosphatase. These 2 products combine to produce a cardiolipin and an ethanolamine. The L-1 phosphatidyl-glycerol can also interact with cardiolipin synthase resulting in a glycerol and a cardiolipin.

Reactions and transport
1. Dihydroxyacetone phosphate + Hydrogen Ion + NADPH => NADP + Glycerol 3-phosphate; catalysed by glycerol-3-phosphate dehydrogenase (aerobic); EC 1.1.1.94
2. Palmitoleyl-CoA + Glycerol 3-phosphate => Coenzyme A + LPA(16:1(9Z)/0:0); catalysed by Glycerol-3-phosphate acyltransferase (plsB)
3. LPA(16:1(9Z)/0:0) + Oleoyl-CoA => Coenzyme A + PA(16:1(9Z)/18:1(9Z))
4. PA(16:1(9Z)/18:1(9Z)) + Cytidine triphosphate + Hydrogen Ion => Pyrophosphate + CDP-DG(16:1(9Z)/18:1(9Z))
5. L-Serine + CDP-DG(16:1(9Z)/18:1(9Z)) => Cytidine monophosphate + PS(16:1(9Z)/18:1(9Z)) + Hydrogen Ion
6. PS(16:1(9Z)/18:1(9Z)) + Hydrogen Ion => Carbon dioxide + PE(16:1(9Z)/18:1(9Z)); catalysed by Phosphatidylserine decarboxylase proenzyme (psd)
7. LPA(16:1(9Z)/0:0) + acyl-[acp] => PA(16:1(9Z)/18:1(9Z)) + a holo-[acyl-carrier protein]; EC 2.3.1.51
8. acyl-[acp] + Glycerol 3-phosphate => a holo-[acyl-carrier protein] + LPA(16:1(9Z)/0:0); catalysed by Glycerol-3-phosphate acyltransferase (plsB); EC 2.3.1.15
9. CDP-DG(19:0cycw7/16:1(9Z)) + Glycerol 3-phosphate => Cytidine monophosphate + Hydrogen Ion + PGP(19:0cycw7/16:1(9Z)); EC 2.7.8.5
10. Water + PGP(19:0cycw7/16:1(9Z)) => PG(19:0cycw7/16:1(9Z)) + Phosphate; catalysed by phosphatidylglycerophosphatase
11. PG(19:0cycw7/16:1(9Z)) + PE(16:1(9Z)/18:1(9Z)) => Ethanolamine + CL(16:1(9Z)/18:1(9Z)/19:0cycw7/16:1(9Z))
12. PG(16:1(9Z)/18:1(9Z)) + PG(19:0cycw7/16:1(9Z)) => Glycerol + CL(16:1(9Z)/18:1(9Z)/19:0cycw7/16:1(9Z)); catalysed by cardiolipin synthase (clsA); EC 2.7.8.-

Linked pathways
Glycolysis and Pyruvate Dehydrogenase (SMP0000807) via Dihydroxyacetone phosphate

Proteins
Cardiolipin synthase A (clsA, B7V5T6); acyl-[acp]; Phosphatidylserine decarboxylase proenzyme (psd, A6VD70); Glycerol-3-phosphate acyltransferase (plsB, B7V2U0)

Metabolites
CDP-DG(16:1(9Z)/18:1(9Z)); CDP-DG(19:0cycw7/16:1(9Z)); CL(16:1(9Z)/18:1(9Z)/19:0cycw7/16:1(9Z)); Carbon dioxide; Coenzyme A; Cytidine monophosphate; Cytidine triphosphate; Dihydroxyacetone phosphate; Ethanolamine; Glycerol; Glycerol 3-phosphate; Hydrogen Ion; L-Serine; LPA(16:1(9Z)/0:0); NADP; NADPH; Oleoyl-CoA; PA(16:1(9Z)/18:1(9Z)); PE(16:1(9Z)/18:1(9Z)); PG(16:1(9Z)/18:1(9Z)); PG(19:0cycw7/16:1(9Z)); PGP(19:0cycw7/16:1(9Z)); PS(16:1(9Z)/18:1(9Z)); Palmitoleyl-CoA; Phosphate; Pyrophosphate; Water; a holo-[acyl-carrier protein]

References
PMID 17038190, PMID 28767643, PMID 8654980, PMID 10984043, PMID 19047519